Fructose and mannose metabolism in Companilactobacillus nodensis DSM 19682 = JCM 14932 = NBRC 107160
Subsystem of Lactobacillus nodensis DSM 19682 = JCM 14932 = NBRC 107160 (Tjmoutinho/Lactobacillus), a genome-scale metabolic model of Companilactobacillus nodensis DSM 19682 = JCM 14932 = NBRC 107160. It holds 7 reactions and 9 genes.
The model file names no subsystems; reactions are grouped by the subsystem or pathway that their identifiers have in BiGG, VMH, KEGG or MetaCyc, so a group may be only a fragment of its pathway.

- ATP + L-Fucose <-> ADP + H+ + L-Fucose 1-phosphate in the cytosol. ATP:6-deoxy-L-galactose 1-phosphotransferase (EC 2.7.1.52), encoded by 1423775_._5_._peg_._725.
- ATP + D-Fructose <-> ADP + H+ + D-fructose-1-phosphate in the cytosol. ATP:D-fructose 1-phosphotransferase (EC 2.7.1.3), encoded by 1423775_._5_._peg_._1943.
- ATP + D-fructose-1-phosphate <-> ADP + H+ + D-fructose-1,6-bisphosphate in the cytosol. ATP:D-fructose-1-phosphate 6-phosphotransferase (EC 2.7.1.56), encoded by ((1423775_._5_._peg_._1968 or 1423775_._5_._peg_._715) and 1423775_._5_._peg_._725) or 1423775_._5_._peg_._177.
- D-fructose-1-phosphate <-> Glycerone-phosphate + D-Glyceraldehyde in the cytosol. D-Fructose 1-phosphate D-glyceraldehyde-3-phosphate-lyase (EC 4.1.2.13), encoded by 1423775_._5_._peg_._208.
- L-Rhamnulose 1-phosphate <-> Glycerone-phosphate + L-Lactaldehyde in the cytosol. L-Rhamnulose-1-phosphate lactaldehyde-lyase (EC 4.1.2.19), encoded by 1423775_._5_._peg_._485.
- ATP + D-Glyceraldehyde <-> ADP + H+ + Glyceraldehyde3-phosphate in the cytosol. ATP:D-glyceraldehyde 3-phosphotransferase (EC 2.7.1.28), encoded by 1423775_._5_._peg_._155.
- D-mannose-6-phosphate <-> D-Mannose1-phosphate in the cytosol. D-Mannose 6-phosphate 1,6-phosphomutase (EC 5.4.2.8), encoded by 1423775_._5_._peg_._45.

Genes: 1423775_._5_._peg_._155, 1423775_._5_._peg_._1968, 1423775_._5_._peg_._715, 1423775_._5_._peg_._725, 1423775_._5_._peg_._177, 1423775_._5_._peg_._1943, 1423775_._5_._peg_._208, 1423775_._5_._peg_._485, 1423775_._5_._peg_._45